17485 (SBRG/Pseudomonas_putida_GEMs): Tyrosine, Tryptophan, and Phenylalanine Metabolism
Organism: an organism or community that the file does not name
19 reactions and 28 genes.
The model file names no subsystems; reactions are grouped by the subsystem or pathway that their identifiers have in BiGG, VMH, KEGG or MetaCyc, so a group may be only a fragment of its pathway.

- D-Erythrose 4-phosphate + H2O + Phosphoenolpyruvate => 2-Dehydro-3-deoxy-D-arabino-heptonate 7-phosphate + Phosphate in the cytosol. 3 deoxy D arabino heptulosonate 7 phosphate synthetase (EC 4.1.2.15), encoded by PP_3080 or PP_2324 or 12633_01425.
- 2-Dehydro-3-deoxy-D-arabino-heptonate 7-phosphate => 3-Dehydroquinate + Phosphate in the cytosol. 3 dehydroquinate synthase (EC 4.2.3.4), encoded by PP_5078 or 12633_05198.
- 3-Dehydroquinate => 3-Dehydroshikimate + H2O in the cytosol. 3-dehydroquinate dehydratase, irreversible (EC 4.2.1.10), encoded by PP_2407.
- 3-Dehydroshikimate + H+ + NADPH <=> NADP+ + Shikimate in the cytosol. shikimate dehydrogenase (EC 1.1.1.25), encoded by PP_2406 or PP_3768.
- ATP + Shikimate => ADP + H+ + Shikimate 5-phosphate in the cytosol. shikimate kinase (EC 2.7.1.71), encoded by PP_5079.
- Phosphoenolpyruvate + Shikimate 5-phosphate <=> 5-O-(1-Carboxyvinyl)-3-phosphoshikimate + Phosphate in the cytosol. 3 phosphoshikimate 1 carboxyvinyltransferase (EC 2.5.1.19), encoded by PP_1770 or 12633_01340.
- 5-O-(1-Carboxyvinyl)-3-phosphoshikimate => Chorismate + Phosphate in the cytosol. chorismate synthase (EC 4.2.3.5), encoded by PP_1830 or 12633_01392.
- Chorismate + L-Glutamine => Anthranilate + L-Glutamate + H+ + Pyruvate in the cytosol. anthranilate synthase (EC 4.1.3.27), encoded by (PP_0417 and PP_0420) or 12633_00453.
- Anthranilate + 5-Phospho-alpha-D-ribose 1-diphosphate => Diphosphate + N-(5-Phospho-D-ribosyl)anthranilate in the cytosol. anthranilate phosphoribosyltransferase (EC 2.4.2.18), encoded by PP_0421 or 12633_03600.
- N-(5-Phospho-D-ribosyl)anthranilate => 1-(2-Carboxyphenylamino)-1-deoxy-D-ribulose 5-phosphate in the cytosol. phosphoribosylanthranilate isomerase irreversible (EC 5.3.1.24), encoded by PP_1995.
- 1-(2-Carboxyphenylamino)-1-deoxy-D-ribulose 5-phosphate + H+ => C'-(3-Indolyl)-glycerol 3-phosphate + CO2 + H2O in the cytosol. indole 3 glycerol phosphate synthase (EC 4.1.1.48), encoded by PP_0422 or 12633_00457.
- C'-(3-Indolyl)-glycerol 3-phosphate + L-Serine => Glyceraldehyde 3-phosphate + H2O + L-Tryptophan in the cytosol. tryptophan synthase indoleglycerol phosphate (EC 4.2.1.20), encoded by PP_0082 and PP_0083.
- C'-(3-Indolyl)-glycerol 3-phosphate => Glyceraldehyde 3-phosphate + Indole in the cytosol. tryptophan synthase indoleglycerol phosphate (EC 4.2.1.20), encoded by PP_0082 and PP_0083.
- Indole + L-Serine => H2O + L-Tryptophan in the cytosol. tryptophan synthase indole (EC 4.2.1.20), encoded by PP_0082 and PP_0083.
- 2-Oxoglutarate + L-Phenylalanine <=> L-Glutamate + Phenylpyruvate in the cytosol. phenylalanine transaminase (EC 2.6.1.58), encoded by PP_1972 or PP_3590.
- 2-Oxoglutarate + L-Tyrosine <=> 3-(4-Hydroxyphenyl)pyruvate + L-Glutamate in the cytosol. tyrosine transaminase (EC 2.6.1.5), encoded by a174985_04864.
- Chorismate => Prephenate in the cytosol. chorismate mutase (EC 5.4.99.5), encoded by PP_1769.
- NAD+ + Prephenate => 3-(4-Hydroxyphenyl)pyruvate + CO2 + NADH in the cytosol. prephenate dehydrogenase (EC 1.3.1.12), encoded by PP_1770.
- H+ + Prephenate => CO2 + H2O + Phenylpyruvate in the cytosol. prephenate dehydratase (EC 4.2.1.51), encoded by PP_1769 or 12633_01339.

Genes: PP_0421, 12633_03600, PP_0417, PP_0420, 12633_00453, PP_1769, PP_1830, 12633_01392, PP_3080, PP_2324, 12633_01425, PP_5078, 12633_05198, PP_0422, 12633_00457, PP_1972, PP_3590, PP_1770, 12633_01339, PP_1995, 12633_01340, PP_2406, PP_3768, PP_5079, PP_0082, PP_0083, a174985_04864, PP_2407